Squalene and cholesterol synthesis in Staphylococcus aureus subsp aureus VH60
Subsystem of AGORA2 Staphylococcus aureus subsp aureus VH60, a genome-scale metabolic model of Staphylococcus aureus subsp aureus VH60, version 2.01. It holds 5 reactions and 6 genes.

reaction | equation | compartment | EC | gene rule | PMID
Hydroxymethylglutaryl CoA synthase | CoA + H+ + Hydroxymethylglutaryl-CoA ⇌ Acetoacetyl-CoA + Acetyl-CoA + H2O | cytosol | 2.3.3.10 | B705_RS0100245 or B705_RS14885 | -
Mevalonate Kinase (ATP) Cytosol | ATP + (R)-mevalonate → (R)-5-phosphonatomevalonate(3-) + ADP + H+ | cytosol | - | B705_RS0111720 | -
Phosphomevalonate Kinase, Cytosol | (R)-5-phosphonatomevalonate(3-) + ATP → (R)-5-Diphosphomevalonate + ADP | cytosol | - | B705_RS0111710 | -
Diphosphomevalonate Decarboxylase, Cytosol | (R)-5-Diphosphomevalonate + ATP → ADP + CO2 + Isopentenyl diphosphate + phosphate | cytosol | - | B705_RS0111715 | -
Isopentenyl-Diphosphate D-Isomerase | Isopentenyl diphosphate ⇌ Dimethylallyl diphosphate | cytosol | 5.3.3.2 | B705_RS0106050 | -

Genes: B705_RS0111715, B705_RS0100245, B705_RS14885, B705_RS0106050, B705_RS0111720, B705_RS0111710